A KEGG organism pathway
Organism: Campylobacter jejuni subsp. jejuni M1 (Prokaryotes > Bacteria > Campylobacterota > Campylobacter)
Genes are placed on KEGG's reference pathway by orthology. The organism may not use every step.

[Reaction sequence 1]
Step 1: Carbamoyl phosphate + L-Ornithine => L-Citrulline. Carbamoyl phosphate + L-Ornithine <=> Orthophosphate + L-Citrulline (R01398, EC 2.1.3.3). Catalysed by ornithine carbamoyltransferase: argF (CJM1_0967).
Step 2: L-Citrulline + L-Aspartate => N-(L-Arginino)succinate. ATP + L-Citrulline + L-Aspartate <=> AMP + Diphosphate + N-(L-Arginino)succinate (R01954, EC 6.3.4.5). Catalysed by argininosuccinate synthase: argG (CJM1_0638).
Step 3: N-(L-Arginino)succinate => L-Arginine + Fumarate. N-(L-Arginino)succinate <=> Fumarate + L-Arginine (R01086, EC 4.3.2.1). Catalysed by argininosuccinate lyase: argH (CJM1_0895).

[Reaction sequence 2 (genes listed for only part of it)]
Step 1: L-Glutamate => N-Acetyl-L-glutamate. Acetyl-CoA + L-Glutamate <=> CoA + N-Acetyl-L-glutamate (R00259, EC 2.3.1.1). Catalysed by N-acetylglutamate synthase: CJM1_0208.
Step 2: N-Acetyl-L-glutamate => N-Acetyl-L-glutamate 5-phosphate. ATP + N-Acetyl-L-glutamate <=> ADP + N-Acetyl-L-glutamate 5-phosphate (R02649, EC 2.7.2.8). Catalysed by acetylglutamate kinase: argB (CJM1_0209).
Step 3: N-Acetyl-L-glutamate 5-phosphate => N-Acetyl-L-glutamate 5-semialdehyde. N-Acetyl-L-glutamate 5-semialdehyde + Orthophosphate + NADP+ <=> N-Acetyl-L-glutamate 5-phosphate + NADPH + H+ (R03443, EC 1.2.1.38). Catalysed by N-acetyl-gamma-glutamyl-phosphate reductase: argC (CJM1_0207).
Step 4: N-Acetyl-L-glutamate 5-semialdehyde => N-Acetylornithine. N-Acetylornithine + 2-Oxoglutarate <=> N-Acetyl-L-glutamate 5-semialdehyde + L-Glutamate (R02283, EC 2.6.1.11). Catalysed by acetylornithine/N-succinyldiaminopimelate aminotransferase: argD (CJM1_0210).
Step 5: N-Acetylornithine + Carbamoyl phosphate => N-Acetyl-L-citrulline. Reaction R07245. No gene is listed for this step.
Step 6: N-Acetyl-L-citrulline => L-Citrulline. Reaction R09107. No gene is listed for this step.
Step 7: L-Citrulline + L-Aspartate => N-(L-Arginino)succinate. Reaction R01954 (argG), as in step 2 of reaction sequence 1.
Step 8: N-(L-Arginino)succinate => L-Arginine + Fumarate. Reaction R01086 (argH), as in step 3 of reaction sequence 1.

[Reaction sequence 3 (genes listed for only part of it)]
Step 1: Ammonia => L-Glutamine. ATP + L-Glutamate + Ammonia <=> ADP + Orthophosphate + L-Glutamine (R00253, EC 6.3.1.2). Catalysed by glutamine synthetase: glnA (CJM1_0681).
Step 2: L-Glutamine => Carbamoyl phosphate. 2 ATP + L-Glutamine + HCO3- + H2O <=> 2 ADP + Orthophosphate + L-Glutamate + Carbamoyl phosphate (R00575, EC 6.3.5.5). Catalysed by carbamoyl-phosphate synthase large subunit: carB (CJM1_0262); carbamoyl-phosphate synthase small subunit: carA (CJM1_1438).
Step 3: Carbamoyl phosphate => L-Citrulline. Reaction R01398 (argF), as in step 1 of reaction sequence 1.
Step 4: L-Citrulline => N-(L-Arginino)succinate. Reaction R01954 (argG), as in step 2 of reaction sequence 1.
Step 5: N-(L-Arginino)succinate => L-Arginine. Reaction R01086 (argH), as in step 3 of reaction sequence 1.
Step 6: L-Arginine => CO2 + Ammonia. Reaction R13308. No gene is listed for this step.

[Further reactions]
  L-Glutamine => Ammonia. L-Glutamine + H2O <=> L-Glutamate + Ammonia (R00256, EC 3.5.1.2, 6.3.5.5). Catalysed by carbamoyl-phosphate synthase large subunit: carB; carbamoyl-phosphate synthase small subunit: carA; phosphoribosylformylglycinamidine synthase subunit PurQ / glutaminase: purQ (CJM1_0492).
  2-Oxoglutarate => L-Glutamate. L-Aspartate + 2-Oxoglutarate <=> Oxaloacetate + L-Glutamate (R00355, EC 2.6.1.1). Catalysed by aspartate aminotransferase: aspC (CJM1_0736).

This pathway is Arginine biosynthesis - Campylobacter jejuni subsp. jejuni M1.
KEGG pathway cjm00220
Class: Metabolism > Amino acid metabolism

[Modules complete in this genome]
  Arginine biosynthesis, ornithine => arginine (M00844)
